AGORA2 Campylobacter coli 59 2: Pentose phosphate pathway
Organism: Campylobacter coli 59 2
8 reactions and 9 genes.

1. Sedoheptulose 1,7-bisphosphate D-glyceraldehyde-3-phosphate-lyase (FBA3), EC 4.1.2.13
   Sedoheptulose 1,7-bisphosphate ⇌ Dihydroxyacetone phosphate + D-Erythrose 4-phosphate  (cytosol)
   Genes: CCO6_RS02280
   MetaNetX MNXR2186

2. Transaldolase (TALA), EC 2.2.1.2
   Glyceraldehyde 3-phosphate + Sedoheptulose 7-phosphate ⇌ D-Erythrose 4-phosphate + D-Fructose 6-phosphate  (cytosol)
   Genes: 887283.3.291_41.peg
   KEGG R01827; MetaNetX MNXR104715

3. Transketolase (TKT2), EC 2.2.1.1
   D-Erythrose 4-phosphate + D-xylulose 5-phosphate(2-) ⇌ D-Fructose 6-phosphate + Glyceraldehyde 3-phosphate  (cytosol)
   Genes: 887283.3.674_42.peg
   KEGG R01830; MetaNetX MNXR104869

4. D-xylulose-5-phosphate:thiamin diphosphate glycolaldehydetransferase (TDPGAT)
   proton + Thiamine diphosphate + D-xylulose 5-phosphate(2-) ⇌ alpha,beta-Dihydroxyethyl-ThDP + Glyceraldehyde 3-phosphate  (cytosol)
   Genes: WP_002785342.1

5. Transketolase (TKT1), EC 2.2.1.1
   alpha-D-Ribose 5-phosphate + D-xylulose 5-phosphate(2-) ⇌ Glyceraldehyde 3-phosphate + Sedoheptulose 7-phosphate  (cytosol)
   Genes: 887283.3.674_42.peg
   MetaNetX MNXR104868

6. Phosphoribosylpyrophosphate Synthetase (PRPPS), EC 2.7.6.1
   ATP + alpha-D-Ribose 5-phosphate ⇌ AMP + proton + 5-Phospho-alpha-D-ribose 1-diphosphate  (cytosol)
   Genes: FOC43_RS02890 [WP_002779602.1] or CCO6_RS06240
   MetaNetX MNXR103215

7. Ribose-5-Phosphate Isomerase (RPI), EC 5.3.1.6
   alpha-D-Ribose 5-phosphate ⇌ D-ribulose 5-phosphate(2-)  (cytosol)
   Genes: 887283.3.610_40.peg
   MetaNetX MNXR104084

8. Ribulose 5-Phosphate 3-Epimerase (RPE), EC 5.1.3.1
   D-ribulose 5-phosphate(2-) ⇌ D-xylulose 5-phosphate(2-)  (cytosol)
   Genes: WP_002780762.1 or CCO6_RS03465
   KEGG R01529; MetaNetX MNXR104083